Peptide metabolism in Rahnella aquatilis HX2
Subsystem of AGORA2 Rahnella aquatilis HX2, a genome-scale metabolic model of Rahnella aquatilis HX2, version 2.01. It holds 18 reactions and 7 genes.

1. Hydrolysis of L-alanyl-L-aspartate, EC 3.4.11.23
   L-alanyl-L-aspartate + H2O <=> L-alanine + L-aspartate  (cytosol)
   Genes: (Q7S_RS04095 or Q7S_RS24390) or Q7S_RS19520 or Q7S_RS07420 or Q7S_RS04600 or Q7S_RS06810 or Q7S_RS05000 or Q7S_RS06810

2. Hydrolysis of L-alanyl-L-glutamine, EC 3.4.11.23
   L-alanyl-L-glutamine + H2O <=> L-alanine + L-glutamine  (cytosol)
   Genes: (Q7S_RS04095 or Q7S_RS24390) or Q7S_RS19520 or Q7S_RS07420 or Q7S_RS04600 or Q7S_RS06810 or Q7S_RS05000 or Q7S_RS06810

3. Hydrolysis of L-alanyl-L-glutamate, EC 3.4.11.23
   L-alanyl-L-glutamate + H2O <=> L-alanine + L-glutamate  (cytosol)
   Genes: (Q7S_RS04095 or Q7S_RS24390) or Q7S_RS19520 or Q7S_RS07420 or Q7S_RS04600 or Q7S_RS06810 or Q7S_RS05000 or Q7S_RS06810

4. Hydrolysis of L-alanylglycine, EC 3.4.11.23
   L-alanylglycine + H2O <=> L-alanine + Glycine  (cytosol)
   Genes: (Q7S_RS24390 or Q7S_RS04095) or Q7S_RS19520 or Q7S_RS07420 or Q7S_RS04600 or Q7S_RS06810 or Q7S_RS05000 or Q7S_RS06810

5. Hydrolysis of L-alanyl-L-histidine, EC 3.4.11.23
   L-alanyl-L-histidine + H2O <=> L-alanine + L-histidine  (cytosol)
   Genes: (Q7S_RS24390 or Q7S_RS04095) or Q7S_RS19520 or Q7S_RS07420 or Q7S_RS04600 or Q7S_RS06810 or Q7S_RS05000 or Q7S_RS06810

6. Hydrolysis of L-alanyl-L-leucine, EC 3.4.11.23
   L-alanyl-L-leucine + H2O <=> L-alanine + L-leucine  (cytosol)
   Genes: (Q7S_RS04095 or Q7S_RS24390) or Q7S_RS19520 or Q7S_RS07420 or Q7S_RS04600 or Q7S_RS06810 or Q7S_RS05000 or Q7S_RS06810

7. Hydrolysis of L-alanyl-L-threonine, EC 3.4.11.23
   L-alanyl-L-threonine + H2O <=> L-alanine + L-threonine  (cytosol)
   Genes: (Q7S_RS04095 or Q7S_RS24390) or Q7S_RS19520 or Q7S_RS07420 or Q7S_RS04600 or Q7S_RS06810 or Q7S_RS05000 or Q7S_RS06810

8. Hydrolysis of L-methionyl-L-alanine, EC 3.4.11.23
   H2O + L-methionyl-L-alanine <=> L-alanine + L-methionine  (cytosol)
   Genes: (Q7S_RS24390 or Q7S_RS04095) or Q7S_RS19520 or Q7S_RS07420 or Q7S_RS04600 or Q7S_RS06810 or Q7S_RS05000 or Q7S_RS06810

9. Hydrolysis of Glycyl-L-methionine, EC 3.4.11.23
   Glycyl-L-methionine + H2O <=> Glycine + L-methionine  (cytosol)
   Genes: (Q7S_RS04095 or Q7S_RS24390) or Q7S_RS19520 or Q7S_RS07420 or Q7S_RS04600 or Q7S_RS06810 or Q7S_RS05000 or Q7S_RS06810

10. Hydrolysis of Glycyl-L-asparagine, EC 3.4.11.23
   Glycyl-L-asparagine + H2O <=> L-asparagine + Glycine  (cytosol)
   Genes: (Q7S_RS04095 or Q7S_RS24390) or Q7S_RS19520 or Q7S_RS07420 or Q7S_RS04600 or Q7S_RS06810 or Q7S_RS05000 or Q7S_RS06810

11. Hydrolysis of Glycyl-L-aspartate, EC 3.4.11.23
   Glycyl-L-aspartate + H2O <=> L-aspartate + Glycine  (cytosol)
   Genes: (Q7S_RS04095 or Q7S_RS24390) or Q7S_RS19520 or Q7S_RS07420 or Q7S_RS04600 or Q7S_RS06810 or Q7S_RS05000 or Q7S_RS06810

12. Hydrolysis of Glycyl-L-glutamine, EC 3.4.11.23
   Glycyl-L-glutamine + H2O <=> L-glutamine + Glycine  (cytosol)
   Genes: (Q7S_RS24390 or Q7S_RS04095) or Q7S_RS19520 or Q7S_RS07420 or Q7S_RS04600 or Q7S_RS06810 or Q7S_RS05000 or Q7S_RS06810

13. Hydrolysis of Glycyl-L-glutamate, EC 3.4.11.23
   Glycyl-L-glutamate + H2O <=> L-glutamate + Glycine  (cytosol)
   Genes: (Q7S_RS04095 or Q7S_RS24390) or Q7S_RS19520 or Q7S_RS07420 or Q7S_RS04600 or Q7S_RS06810 or Q7S_RS05000 or Q7S_RS06810

14. Hydrolysis of Glycylleucine, EC 3.4.11.2
   Glycylleucine + H2O <=> Glycine + L-leucine  (cytosol)
   Genes: (Q7S_RS04095 or Q7S_RS24390) or Q7S_RS19520 or Q7S_RS07420 or Q7S_RS04600 or Q7S_RS06810 or Q7S_RS05000 or Q7S_RS06810

15. Hydrolysis of Glycylphenylalanine, EC 3.4.11.2
   Glycylphenylalanine + H2O <=> Glycine + L-phenylalanine  (cytosol)
   Genes: (Q7S_RS04095 or Q7S_RS24390) or Q7S_RS19520 or Q7S_RS07420 or Q7S_RS04600 or Q7S_RS06810 or Q7S_RS05000 or Q7S_RS06810

16. Hydrolysis of Prolylglycine, EC 3.4.13.18
   Glycylproline + H2O <=> Glycine + L-proline  (cytosol)
   Genes: (Q7S_RS04095 or Q7S_RS24390) or Q7S_RS19520 or Q7S_RS07420 or Q7S_RS04600 or Q7S_RS06810 or Q7S_RS05000 or Q7S_RS06810

17. Hydrolysis of Glycyl-L-tyrosine, EC 3.4.11.23
   Glycyl-L-tyrosine + H2O <=> Glycine + L-tyrosine  (cytosol)
   Genes: (Q7S_RS24390 or Q7S_RS04095) or Q7S_RS19520 or Q7S_RS07420 or Q7S_RS04600 or Q7S_RS06810 or Q7S_RS05000 or Q7S_RS06810

18. Gly-Cys aminopeptidase
   Gly-Cys + H2O => L-cysteine + Glycine  (cytosol)
   Genes: (Q7S_RS04095 or Q7S_RS24390) or Q7S_RS19520 or Q7S_RS07420 or Q7S_RS04600 or Q7S_RS06810 or Q7S_RS05000 or Q7S_RS06810